A KEGG organism pathway
Organism: Microbulbifer sp. GL-2 (Prokaryotes > Bacteria > other Gammaproteobacteria > Microbulbifer)
Projected from a reference pathway through KEGG orthologs, so not all of it need apply to this organism.

Reactions
- UDP-N-acetyl-alpha-D-glucosamine => UDP-N-acetyl-3-(1-carboxyvinyl)-D-glucosamine. Phosphoenolpyruvate + UDP-N-acetyl-alpha-D-glucosamine <=> UDP-N-acetyl-3-(1-carboxyvinyl)-D-glucosamine + Orthophosphate (R00660, EC 2.5.1.7). Catalysed by UDP-N-acetylglucosamine 1-carboxyvinyltransferase: murA (GL2_23690).
- UDP-N-acetyl-3-(1-carboxyvinyl)-D-glucosamine => UDP-N-acetylmuramate. UDP-N-acetylmuramate + NAD+ <=> UDP-N-acetyl-3-(1-carboxyvinyl)-D-glucosamine + NADH + H+ (R03191, EC 1.3.1.98). Catalysed by UDP-N-acetylmuramate dehydrogenase: murB (GL2_34340).
- UDP-N-acetylmuramate => UDP-N-acetylmuramoyl-L-alanine. ATP + UDP-N-acetylmuramate + L-Alanine <=> ADP + Orthophosphate + UDP-N-acetylmuramoyl-L-alanine (R03193, EC 6.3.2.8). Catalysed by UDP-N-acetylmuramate--alanine ligase: murC (GL2_24050).
- UDP-N-acetylmuramoyl-L-alanine => UDP-N-acetylmuramoyl-L-alanyl-D-glutamate. ATP + UDP-N-acetylmuramoyl-L-alanine + D-Glutamate <=> ADP + Orthophosphate + UDP-N-acetylmuramoyl-L-alanyl-D-glutamate (R02783, EC 6.3.2.9). Catalysed by UDP-N-acetylmuramoylalanine--D-glutamate ligase: murD (GL2_24020).
- UDP-N-acetylmuramoyl-L-alanyl-gamma-D-glutamyl-L-lysine + D-Alanyl-D-alanine => UDPMurNAc(oyl-L-Ala-D-gamma-Glu-L-Lys-D-Ala-D-Ala). ATP + UDP-N-acetylmuramoyl-L-alanyl-gamma-D-glutamyl-L-lysine + D-Alanyl-D-alanine <=> ADP + Orthophosphate + UDPMurNAc(oyl-L-Ala-D-gamma-Glu-L-Lys-D-Ala-D-Ala) (R04573, EC 6.3.2.10). Catalysed by UDP-N-acetylmuramoyl-tripeptide--D-alanyl-D-alanine ligase: murF (GL2_24000).
- UDPMurNAc(oyl-L-Ala-D-gamma-Glu-L-Lys-D-Ala-D-Ala) + di-trans,poly-cis-Undecaprenyl phosphate => MurAc(oyl-L-Ala-D-gamma-Glu-L-Lys-D-Ala-D-Ala)-diphospho-undecaprenol. UDPMurNAc(oyl-L-Ala-D-gamma-Glu-L-Lys-D-Ala-D-Ala) + di-trans,poly-cis-Undecaprenyl phosphate <=> UMP + MurAc(oyl-L-Ala-D-gamma-Glu-L-Lys-D-Ala-D-Ala)-diphospho-undecaprenol (R05629, EC 2.7.8.13). Catalysed by phospho-N-acetylmuramoyl-pentapeptide-transferase: mraY (GL2_24010).
- MurAc(oyl-L-Ala-D-gamma-Glu-L-Lys-D-Ala-D-Ala)-diphospho-undecaprenol => Undecaprenyl-diphospho-N-acetylmuramoyl-(N-acetylglucosamine)-L-alanyl-gamma-D-glutamyl-L-lysyl-D-alanyl-D-alanine. MurAc(oyl-L-Ala-D-gamma-Glu-L-Lys-D-Ala-D-Ala)-diphospho-undecaprenol + UDP-N-acetyl-alpha-D-glucosamine <=> Undecaprenyl-diphospho-N-acetylmuramoyl-(N-acetylglucosamine)-L-alanyl-gamma-D-glutamyl-L-lysyl-D-alanyl-D-alanine + UDP (R05662, EC 2.4.1.227). Catalysed by UDP-N-acetylglucosamine--N-acetylmuramyl-(pentapeptide) pyrophosphoryl-undecaprenol N-acetylglucosamine transferase: murG (GL2_24040).
- UDP-N-acetylmuramoyl-L-alanyl-D-glutamate => UDP-N-acetylmuramoyl-L-alanyl-gamma-D-glutamyl-meso-2,6-diaminopimelate. ATP + UDP-N-acetylmuramoyl-L-alanyl-D-glutamate + meso-2,6-Diaminoheptanedioate <=> ADP + Orthophosphate + UDP-N-acetylmuramoyl-L-alanyl-gamma-D-glutamyl-meso-2,6-diaminopimelate (R02788, EC 6.3.2.13). Catalysed by UDP-N-acetylmuramoyl-L-alanyl-D-glutamate--2,6-diaminopimelate ligase: murE (GL2_23990).
- UDP-N-acetylmuramoyl-L-alanyl-gamma-D-glutamyl-meso-2,6-diaminopimelate + D-Alanyl-D-alanine => UDP-N-acetylmuramoyl-L-alanyl-D-glutamyl-6-carboxy-L-lysyl-D-alanyl-D-alanine. ATP + UDP-N-acetylmuramoyl-L-alanyl-gamma-D-glutamyl-meso-2,6-diaminopimelate + D-Alanyl-D-alanine <=> ADP + Orthophosphate + UDP-N-acetylmuramoyl-L-alanyl-D-glutamyl-6-carboxy-L-lysyl-D-alanyl-D-alanine (R04617, EC 6.3.2.10). Catalysed by UDP-N-acetylmuramoyl-tripeptide--D-alanyl-D-alanine ligase: murF.
- UDP-N-acetylmuramoyl-L-alanyl-D-glutamyl-6-carboxy-L-lysyl-D-alanyl-D-alanine + di-trans,poly-cis-Undecaprenyl phosphate => Undecaprenyl-diphospho-N-acetylmuramoyl-L-alanyl-D-glutamyl-meso-2,6-diaminopimeloyl-D-alanyl-D-alanine. UDP-N-acetylmuramoyl-L-alanyl-D-glutamyl-6-carboxy-L-lysyl-D-alanyl-D-alanine + di-trans,poly-cis-Undecaprenyl phosphate <=> UMP + Undecaprenyl-diphospho-N-acetylmuramoyl-L-alanyl-D-glutamyl-meso-2,6-diaminopimeloyl-D-alanyl-D-alanine (R05630, EC 2.7.8.13). Catalysed by phospho-N-acetylmuramoyl-pentapeptide-transferase: mraY.
- Undecaprenyl-diphospho-N-acetylmuramoyl-L-alanyl-D-glutamyl-meso-2,6-diaminopimeloyl-D-alanyl-D-alanine => Undecaprenyl-diphospho-N-acetylmuramoyl-(N-acetylglucosamine)-L-alanyl-D-glutamyl-meso-2,6-diaminopimeloyl-D-alanyl-D-alanine. Undecaprenyl-diphospho-N-acetylmuramoyl-L-alanyl-D-glutamyl-meso-2,6-diaminopimeloyl-D-alanyl-D-alanine + UDP-N-acetyl-alpha-D-glucosamine <=> Undecaprenyl-diphospho-N-acetylmuramoyl-(N-acetylglucosamine)-L-alanyl-D-glutamyl-meso-2,6-diaminopimeloyl-D-alanyl-D-alanine + UDP (R05032, EC 2.4.1.227). Catalysed by UDP-N-acetylglucosamine--N-acetylmuramyl-(pentapeptide) pyrophosphoryl-undecaprenol N-acetylglucosamine transferase: murG.
- UDP-N-acetyl-3-(1-carboxyvinyl)-D-glucosamine => UDP-N-acetylmuramate. UDP-N-acetylmuramate + NADP+ <=> UDP-N-acetyl-3-(1-carboxyvinyl)-D-glucosamine + NADPH + H+ (R03192, EC 1.3.1.98). Catalysed by UDP-N-acetylmuramate dehydrogenase: murB.
- D-Alanine <=> D-Alanyl-D-alanine. ATP + 2 D-Alanine <=> ADP + Orthophosphate + D-Alanyl-D-alanine (R01150, EC 6.3.2.4). Catalysed by D-alanine-D-alanine ligase: ddl (GL2_19620).
- trans,trans-Farnesyl diphosphate => di-trans,poly-cis-Undecaprenyl diphosphate. trans,trans-Farnesyl diphosphate + 8 Isopentenyl diphosphate <=> di-trans,poly-cis-Undecaprenyl diphosphate + 8 Diphosphate (R06447, EC 2.5.1.31). Catalysed by undecaprenyl diphosphate synthase: uppS (GL2_00990).
- di-trans,poly-cis-Undecaprenyl diphosphate => di-trans,poly-cis-Undecaprenyl phosphate. di-trans,poly-cis-Undecaprenyl diphosphate + H2O <=> di-trans,poly-cis-Undecaprenyl phosphate + Orthophosphate (R05627, EC 3.6.1.27). Catalysed by undecaprenyl-diphosphatase: uppP1 (GL2_00190); undecaprenyl-diphosphatase: pgpB (GL2_03670).

Other genes on the map
- mrcA (GL2_11190): carboxypeptidase/penicillin-binding protein 1A [K05366; EC 2.4.99.28, 3.4.16.4]
- mrcB (GL2_09050): penicillin-binding protein 1B [K05365; EC 2.4.99.28, 3.4.16.4]
- GL2_34080: penicillin-binding protein 1C [K05367; EC 2.4.99.28]
- pbpA (GL2_22190): penicillin-binding protein 2 [K05515; EC 3.4.16.4]
- ftsI (GL2_23980): penicillin-binding protein 3 [K03587; EC 3.4.16.4]
- dacC (GL2_22230): D-Ala-D-Ala carboxypeptidase [K07258; EC 3.4.16.4]

This pathway is Peptidoglycan biosynthesis - Microbulbifer sp. GL-2.
KEGG pathway micz00550
Class: Metabolism > Glycan biosynthesis and metabolism

Peptidoglycan is a macromolecule made of long aminosugar strands cross-linked by short peptides. It forms the cell wall in bacteria surrounding the cytoplasmic membrane. The glycan strands are typically comprised of repeating N-acetylglucosamine (GlcNAc) and N-acetylmuramic acid (MurNAc) disaccharides. Each MurNAc is linked to a peptide of three to five amino acid residues. Disaccharide subunits are first assembled on the cytoplasmic side of the bacterial membrane on a polyisoprenoid anchor (lipid I and II). Polymerization of disaccharide subunits by transglycosylases and cross-linking of glycan strands by transpeptidases occur on the other side of the membrane. Bacterial cell wall biosynthesis inhibitors form a major class of antibiotics.
